One subsystem of Core_model_1_0_0_alpha (Toepfer-Lab/C3-C4_spectrum), a genome-scale metabolic model of an organism or community that the file does not name: 3 reactions.

- UBIQUINOL [mitochondrion innermembrane interacting with inter membrane space] + 2 Oxidized_Ferroproteins [mitochondrion] -> 2 H+ [mitochondrion] + 2 Reduced_Ferroproteins [mitochondrion] + UBIQUINONE [mitochondrion innermembrane interacting with inter membrane space]. RXN-6883:NIL, no gene assigned.
- 4 H+ + 4 Reduced_Ferroproteins + OXYGEN-MOLECULE -> 4 Oxidized_Ferroproteins + 2 H2O in the mitochondrion. RXN-6884:NIL, no gene assigned.
- 2 Oxidized_Ferroproteins [mitochondrion] + UBIQUINOL [mitochondrion innermembrane interacting with cristal space] -> 2 H+ [mitochondrion] + 2 Reduced_Ferroproteins [mitochondrion] + UBIQUINONE [mitochondrion innermembrane interacting with cristal space]. RXN-6883:NIL, no gene assigned.

Subsystem: aerobicrespiration--electrondonorIII